AGORA 1.03 Lactobacillus reuteri SD2112, ATCC 55730: Reactions with no subsystem
Organism: Lactobacillus reuteri SD2112, ATCC 55730
8 reactions and 14 genes.

- ADP [cytosol] + 4 H+ [extracellular space] + phosphate [cytosol] → ATP [cytosol] + H2O [cytosol] + 3 H+ [cytosol]. ATP synthase (four protons for one ATP), encoded by 491077.3.peg.928 and 491077.3.peg.929 and 491077.3.peg.930 and 491077.3.peg.931 and 491077.3.peg.932 and 491077.3.peg.933 and 491077.3.peg.934 and 491077.3.peg.935.
- 2 H+ [cytosol] + 0.5 O2 [cytosol] + Ubiquinol-8 [cytosol] → H2O [cytosol] + 2 H+ [extracellular space] + Ubiquinone-8 [cytosol]. cytochrome oxidase bd (ubiquinol-8: 2 protons), encoded by 491077.3.peg.1721 and 491077.3.peg.1722 and 491077.3.peg.1723 and 491077.3.peg.1724 and 491077.3.peg.1725.
- Hydrogen [cytosol] + 2 H+ [cytosol] + Ubiquinone-8 [cytosol] → 2 H+ [extracellular space] + Ubiquinol-8 [cytosol]. hydrogenase (ubiquinone-8: 2 protons), encoded by 491077.3.peg.1724 and 491077.3.peg.1725.
- H+ + NADH + Ubiquinone-8 → NAD+ + Ubiquinol-8 in the cytosol. NADH dehydrogenase (ubiquinone-8 ), encoded by 491077.3.peg.1720.
- 2-Demethylmenaquinone 8 + H+ + NADH → 2-Demethylmenaquinol 8 + NAD+ in the cytosol. NADH dehydrogenase (demethylmenaquinone-8 & 0 protons), encoded by 491077.3.peg.1720.
- 0.0078094 acyl carrier protein + 0.092476 Peptidoglycan polymer (n subunits) + 0.50006 L-alanine + 0.0078094 S-Adenosyl-L-methionine + 0.28827 L-argininium(1+) + 0.23468 L-asparagine + 0.23468 L-aspartate(1-) + 40.1701 ATP + 0.0078094 calcium(2+) + 0.0078094 Chloride + 0.0078094 CoA + 0.0078094 Co2+ + 0.12988 CTP + 0.0078094 Cu2+ + 0.08898 L-cysteine + 0.011747 dATP + 0.011747 dCTP + 0.011747 dGTP + DNA replication + 0.011747 dTTP + 0.0078094 FAD + 0.0078094 Fe2+ + 0.0078094 Fe3+ + 0.25601 L-glutamine + 0.25601 L-glutamate(1-) + 0.5958 Glycine + 0.2091 GTP + 34.7965 H2O + 0.092623 L-histidine + 0.28255 L-isoleucine + 0.0078094 potassium + 0.43866 L-leucine + 0.33355 L-lysinium(1+) + 0.14934 L-methionine + 0.0078094 magnesium + 0.0078094 Mn2+ + 0.0078094 NAD+ + 0.0078094 NADP+ + 0.18056 L-phenylalanine + 0.21543 L-proline + Protein biosynthesis + 0.0078094 Pyridoxal 5-phosphate + 0.0078094 Riboflavin + RNA transcription + 0.2097 L-serine + 0.0078094 sulfate + 0.24665 L-threonine + 0.055157 L-tryptophan + 0.13425 L-tyrosine + 0.092476 Undecaprenyl diphosphate + 0.14027 UTP + 0.4116 L-valine + 0.0078094 Zinc → 0.092476 Peptidoglycan polymer (n-1 subunits) + 40 ADP + 0.0078094 apoprotein + Produced biomass + 40 H+ + 39.9922 phosphate + 0.6024 Diphosphate in the cytosol. biomass525, no gene assigned.
- 2 H+ [cytosol] + Menaquinol 8 [cytosol] + 0.5 O2 [cytosol] → H2O [cytosol] + 2 H+ [extracellular space] + Menaquinone 8 [cytosol]. cytochrome oxidase bd (menaquinol-8: 2 protons), encoded by 491077.3.peg.1723 and 491077.3.peg.1724 and 491077.3.peg.1725.
- H+ + Menaquinone 8 + NADH → Menaquinol 8 + NAD+ in the cytosol. NADH dehydrogenase (menaquinone-8 & 0 protons), encoded by 491077.3.peg.1720.

Genes: 491077.3.peg.928, 491077.3.peg.929, 491077.3.peg.930, 491077.3.peg.931, 491077.3.peg.932, 491077.3.peg.933, 491077.3.peg.934, 491077.3.peg.935, 491077.3.peg.1721, 491077.3.peg.1722, 491077.3.peg.1723, 491077.3.peg.1724, 491077.3.peg.1725, 491077.3.peg.1720